Organism: Saccharomyces cerevisiae
Category: Metabolic

Summary
The biosynthesis of cardiolipin (CL) begins in the endoplasmic reticulum. Glycerone phosphate interacts with an NADPH resulting in the release of NADP and glycerol 3-phosphate. Glycerol 3-phosphate reacts with glycerol-3-phosphate O-acyltransferase resulting in the release of 1-acyl-sn-glycerol 3-phosphate (lysophosphatidic acid or LysoPA). The resulting compound reacts with an acyl-CoA via lysophosphatidate acyltransferase, resulting in the release of a phosphatidic acid (PA or 1,2-diacyl-sn-glycerol 3-phosphate). Phosphatidic acid is transported to the mitochondrial outer membrane. Once in, it gets transported into the mitochondrial inner membrane. The phosphatidic acid reacts with cytidine triphosphate through a phosphatidate cytidyltransferase resulting in the release of a CDP-diacylglycerol (CDP-DG). The resulting compound reacts with a glycerol 3-phosphate through a CDP-diacylglycerol-glycerol-3-phosphate 3-phosphatidyltransferase resulting in the release of cytidine monophosphate and phosphatidylglycerophosphate (PGP). PGP reacts with phosphatidylglycerophosphatase GEP4 resulting in the release of phosphatidylglycerol (PG). PG reacts with a CDP-DG through a cardiolipin synthase resulting in the release of CL and cytidine monophosphate. Cardiolipin remodelling begins with the removal of an acyl chain to form 1-monolysocardiolipin (1-MLCL) via the lipase Cld1p. This is followed by the enzyme Taz1p transferring an acyl chain from a phospholipid (e.g. phosphatidylcholine) to reform cardiolipin.

Proteins
Glycerol-3-phosphate O-acyltransferase 2 (GPT2, P36148); Glycerol-3-phosphate O-acyltransferase 1 (SCT1, P32784); acyl-CoA:lyso-phospholipid acyltransferase (ALE1, Q08548); Probable 1-acyl-sn-glycerol-3-phosphate acyltransferase (SLC1, P33333); Lipase 4 (TGL4, P36165); Lysophosphatidic acid:oleoyl-CoA acyltransferase 1 (LOA1, Q06508); Lipase 5 (TGL5, Q12043); CDP-diacylglycerol--glycerol-3-phosphate 3-phosphatidyltransferase (PGS1, P25578); Phosphatidate cytidylyltransferase, mitochondrial (TAM41, P53230); Phosphatidylglycerophosphatase GEP4, mitochondrial (GEP4, P38812); Protein UPS1, mitochondrial (UPS1, Q05776); Mitochondrial distribution and morphology protein 34 (MDM34, P53083); Phosphatidate cytidylyltransferase (CDS1, P38221); Mitochondrial distribution and morphology protein 35 (MDM35, O60200); Maintenance of mitochondrial morphology protein 1 (MMM1, P41800); Mitochondrial distribution and morphology protein 10 (MDM10, P18409); Mitochondrial distribution and morphology protein 12 (MDM12, Q92328); Cardiolipin synthase (CMP-forming) (CRD1, Q07560); lipase Cldp1 (CENPK1137D_3078, N1P9W4); transacylase Taz1p (CENPK1137D_1833, N1NWI7)

Metabolites
(2E)-Hexadecenoyl-CoA; 1-MLCL(0:0/14:0/14:1(9Z)/15:0); 1-palmitoylglycerol 3-phosphate; 2-MLCL(14:0/14:1(9Z)/15:0/0:0); CDP-DG(14:0/14:1(9Z)); CDP-DG(15:0/29:0); CL(14:0/14:1(9Z)/15:0/29:0); Coenzyme A; Cytidine monophosphate; Cytidine triphosphate; Glycerol 3-phosphate; Glycerone phosphate; Hydrogen Ion; NADP; NADPH; PA(14:0/14:1(9Z)); PG(16:0/16:0); PGP(16:0/16:0); Palmityl-CoA; Phosphate; Pyrophosphate; Water

Steps
1. Hydrogen Ion + Glycerone phosphate + NADPH => NADP + Glycerol 3-phosphate
2. (2E)-Hexadecenoyl-CoA + Glycerol 3-phosphate => Coenzyme A + 1-palmitoylglycerol 3-phosphate; enzyme: Glycerol-3-phosphate O-acyltransferase (GPT2, SCT1)
3. Palmityl-CoA + 1-palmitoylglycerol 3-phosphate => Coenzyme A + PA(14:0/14:1(9Z)); enzyme: oleoyl-CoA: lysophosphatidate acyltransferase (LOA1, ALE1, TGL4, SLC1, TGL5)
4. Transport: PA(14:0/14:1(9Z)) [Mitochondrial Outer Membrane] => PA(14:0/14:1(9Z)) [Inner Membrane]; transporter: Ups1/Mdm35p heterodimer (UPS1, MDM35)
5. Transport: PA(14:0/14:1(9Z)) [Endoplasmic Reticulum] => PA(14:0/14:1(9Z)) [Mitochondrial Outer Membrane]; transporter: ERMES COMPLEX (MMM1, MDM12, MDM10, MDM34)
6. PA(14:0/14:1(9Z)) + Cytidine triphosphate + Hydrogen Ion => CDP-DG(14:0/14:1(9Z)) + Pyrophosphate; enzyme: Phosphatidate cytidylyltransferase (CDS1, TAM41); EC 2.7.7.41
7. CDP-DG(14:0/14:1(9Z)) + Glycerol 3-phosphate => Cytidine monophosphate + PGP(16:0/16:0) + Hydrogen Ion; enzyme: CDP-diacylglycerol--glycerol-3-phosphate 3-phosphatidyltransferase (PGS1); EC 2.7.8.5
8. Water + PGP(16:0/16:0) => PG(16:0/16:0) + Phosphate; enzyme: Phosphatidylglycerophosphatase GEP4, mitochondrial (GEP4); EC 3.1.3.27
9. PG(16:0/16:0) + CDP-DG(15:0/29:0) => Cytidine monophosphate + CL(14:0/14:1(9Z)/15:0/29:0) + Hydrogen Ion; enzyme: Cardiolipin synthase (CMP-forming) (CRD1); EC 2.7.8.41
10. CL(14:0/14:1(9Z)/15:0/29:0) => CL(14:0/14:1(9Z)/15:0/29:0) (the change is not specified)
11. CL(14:0/14:1(9Z)/15:0/29:0) => 1-MLCL(0:0/14:0/14:1(9Z)/15:0); enzyme: lipase Cldp1 (CENPK1137D_3078)
12. 1-MLCL(0:0/14:0/14:1(9Z)/15:0) => 2-MLCL(14:0/14:1(9Z)/15:0/0:0)
13. 2-MLCL(14:0/14:1(9Z)/15:0/0:0) => 2-MLCL(14:0/14:1(9Z)/15:0/0:0) (the change is not specified)
14. 2-MLCL(14:0/14:1(9Z)/15:0/0:0) => CL(14:0/14:1(9Z)/15:0/29:0); enzyme: transacylase Taz1p (CENPK1137D_1833)

Pathway: Cardiolipin Biosynthesis CL(14:0/14:1(9Z)/15:0/29:0) (SMP0007659, PW008517)